A KEGG organism pathway
Organism: Borreliella garinii SZ (Prokaryotes > Bacteria > Spirochaetota > Borreliella)
Projected from a reference pathway through KEGG orthologs, so not all of it need apply to this organism.

[Reactions]
  3-Phospho-D-glycerate => 3-Phospho-D-glyceroyl phosphate. ATP + 3-Phospho-D-glycerate <=> ADP + 3-Phospho-D-glyceroyl phosphate (R01512, EC 2.7.2.3). Catalysed by phosphoglycerate kinase: pgk (X921_04035).
  3-Phospho-D-glyceroyl phosphate => D-Glyceraldehyde 3-phosphate. D-Glyceraldehyde 3-phosphate + Orthophosphate + NAD+ <=> 3-Phospho-D-glyceroyl phosphate + NADH + H+ (R01061, EC 1.2.1.12). Catalysed by glyceraldehyde 3-phosphate dehydrogenase (phosphorylating): X921_04030.
  D-Glyceraldehyde 3-phosphate <=> Glycerone phosphate (R01015, EC 5.3.1.1). Catalysed by triosephosphate isomerase (TIM): tpiA (X921_04040).
  D-Glyceraldehyde 3-phosphate + Glycerone phosphate => D-Fructose 1,6-bisphosphate. D-Fructose 1,6-bisphosphate <=> Glycerone phosphate + D-Glyceraldehyde 3-phosphate (R01068, EC 4.1.2.13). Catalysed by fructose-bisphosphate aldolase, class II: X921_02050.
  D-Erythrose 4-phosphate + Glycerone phosphate => Sedoheptulose 1,7-bisphosphate. Sedoheptulose 1,7-bisphosphate <=> Glycerone phosphate + D-Erythrose 4-phosphate (R01829, EC 4.1.2.13). Catalysed by fructose-bisphosphate aldolase, class II: X921_02050.
  D-Ribose 5-phosphate <=> D-Ribulose 5-phosphate (R01056, EC 5.3.1.6). Catalysed by ribose 5-phosphate isomerase A: X921_00950.

The pathway described above: Carbon fixation in photosynthetic organisms - Borreliella garinii SZ
KEGG pathway bgs00710
Class: Metabolism > Energy metabolism
